Staphylococcus aureus subsp. aureus COL SEED model (ModelSEED/ProjectNotebooks): MLST
Organism: Staphylococcus aureus subsp. aureus COL
5 reactions and 5 genes.

- Phosphate + Acetyl-CoA + H+ ⇌ CoA + Acetylphosphate in the cytosol. Acetyl-CoA:orthophosphate acetyltransferase (EC 2.3.1.8), encoded by peg.127.
- ATP + dGMP ⇌ ADP + dGDP in the cytosol. ATP:(d)GMP phosphotransferase (EC 2.7.4.8), encoded by peg.1649.
- ATP + GMP ⇌ ADP + GDP in the cytosol. ATP:(d)GMP phosphotransferase (EC 2.7.4.8), encoded by peg.1649.
- Glyceraldehyde3-phosphate ⇌ Glycerone-phosphate in the cytosol. D-Glyceraldehyde-3-phosphate ketol-isomerase (EC 5.3.1.1), encoded by peg.329.
- ATP + CO2 + NH3 ⇌ ADP + H+ + Carbamoylphosphate in the cytosol. ATP:carbamate phosphotransferase (EC 2.7.2.2), encoded by (peg.1549) or (peg.2085).